Pathway: Microbial metabolism in diverse environments - Arthrobacter sp. ZXY-2 (part 2 of 2)
KEGG pathway arx01120
Organism: Arthrobacter sp. ZXY-2 (Prokaryotes > Bacteria > Actinomycetota > Arthrobacter)
The steps and any description are KEGG's general ones. This genome's genes are matched to them by orthology.

## Further reactions
  L-Glutamate <=> L-Glutamine. 2 L-Glutamate + NADP+ <=> L-Glutamine + 2-Oxoglutarate + NADPH + H+ (R00114, EC 1.4.1.13). Catalysed by glutamate synthase (NADPH) large chain: gltB; glutamate synthase (NADPH) small chain: gltD.
  L-Glutamate <=> 2-Oxoglutarate. L-Glutamate + NAD+ + H2O <=> 2-Oxoglutarate + Ammonia + NADH + H+ (R00243, EC 1.4.1.2). Catalysed by glutamate dehydrogenase: ARZXY2_1004, ARZXY2_3518.
  2-Oxoglutarate <=> Succinyl-CoA. 2-Oxoglutarate + CoA + NAD+ <=> Succinyl-CoA + CO2 + NADH + H+ (R08549, EC 1.2.1.105). Catalysed by dihydrolipoyl dehydrogenase: pdhD; multifunctional 2-oxoglutarate metabolism enzyme: sucA (ARZXY2_1053).
  4-Aminobutanoate <=> Succinate semialdehyde. 4-Aminobutanoate + 2-Oxoglutarate <=> Succinate semialdehyde + L-Glutamate (R01648, EC 2.6.1.19). Catalysed by 4-aminobutyrate aminotransferase / (S)-3-amino-2-methylpropionate transaminase / 5-aminovalerate transaminase: gabT.
  L-Glutamate <=> L-Glutamyl-tRNA(Glu). tRNA(Glu) + L-Glutamate + ATP <=> L-Glutamyl-tRNA(Glu) + Diphosphate + AMP (R05578, EC 6.1.1.17). Catalysed by glutamyl-tRNA synthetase: gltX (ARZXY2_1186), gltX (ARZXY2_4281).
  L-Glutamyl-tRNA(Glu) <=> (S)-4-Amino-5-oxopentanoate. L-Glutamyl-tRNA(Glu) + NADPH + H+ <=> (S)-4-Amino-5-oxopentanoate + tRNA(Glu) + NADP+ (R04109, EC 1.2.1.70). Catalysed by glutamyl-tRNA reductase: hemA (ARZXY2_929).
  (S)-4-Amino-5-oxopentanoate <=> 5-Aminolevulinate. 5-Aminolevulinate <=> (S)-4-Amino-5-oxopentanoate (R02272, EC 5.4.3.8). Catalysed by glutamate-1-semialdehyde 2,1-aminomutase: hemL (ARZXY2_2036), hemL (ARZXY2_938).
  5-Aminolevulinate <=> Porphobilinogen. 2 5-Aminolevulinate <=> Porphobilinogen + 2 H2O (R00036, EC 4.2.1.24). Catalysed by porphobilinogen synthase: hemB (ARZXY2_936).
  Porphobilinogen <=> Hydroxymethylbilane. 4 Porphobilinogen + H2O <=> Hydroxymethylbilane + 4 Ammonia (R00084, EC 2.5.1.61). Catalysed by hydroxymethylbilane synthase: hemC (ARZXY2_934).
  Hydroxymethylbilane <=> Uroporphyrinogen III. Hydroxymethylbilane <=> Uroporphyrinogen III + H2O (R03165, EC 4.2.1.75). Catalysed by uroporphyrinogen-III synthase: hemD (ARZXY2_2642), ARZXY2_935.
  Uroporphyrinogen III <=> Precorrin 2. 2 S-Adenosyl-L-methionine + Uroporphyrinogen III <=> 2 S-Adenosyl-L-homocysteine + Precorrin 2 (R03194, EC 2.1.1.107). Catalysed by uroporphyrin-III C-methyltransferase / precorrin-2 dehydrogenase / sirohydrochlorin ferrochelatase: cysG (ARZXY2_604); uroporphyrin-III C-methyltransferase: cobA (ARZXY2_2641).
  Precorrin 2 <=> Sirohydrochlorin. Precorrin 2 + NAD+ <=> Sirohydrochlorin + NADH + H+ (R03947, EC 1.3.1.76). Catalysed by uroporphyrin-III C-methyltransferase / precorrin-2 dehydrogenase / sirohydrochlorin ferrochelatase: cysG.
  Isocitrate <=> Glyoxylate. Isocitrate <=> Succinate + Glyoxylate (R00479, EC 4.1.3.1). Catalysed by isocitrate/methylisocitrate lyase: aceA.
  3-Phospho-D-glycerate <=> 3-Phosphonooxypyruvate. 3-Phospho-D-glycerate + NAD+ <=> 3-Phosphonooxypyruvate + NADH + H+ (R01513, EC 1.1.1.95). Catalysed by D-3-phosphoglycerate dehydrogenase / 2-oxoglutarate reductase: ARZXY2_1174, serA (ARZXY2_158), ARZXY2_2037.
  D-Fructose 6-phosphate <=> D-Erythrose 4-phosphate. D-Fructose 6-phosphate + Orthophosphate <=> Acetyl phosphate + D-Erythrose 4-phosphate + H2O (R00761, EC 4.1.2.22). Catalysed by xylulose-5-phosphate/fructose-6-phosphate phosphoketolase: ARZXY2_1273, ARZXY2_2042.
  D-Fructose 6-phosphate <=> D-Fructose 1,6-bisphosphate. Diphosphate + D-Fructose 6-phosphate <=> Orthophosphate + D-Fructose 1,6-bisphosphate (R00764, EC 2.7.1.90). Catalysed by ATP-dependent phosphofructokinase / diphosphate-dependent phosphofructokinase: pfkA.
  D-Ribose 5-phosphate <=> 5-Phospho-alpha-D-ribose 1-diphosphate. ATP + D-Ribose 5-phosphate <=> AMP + 5-Phospho-alpha-D-ribose 1-diphosphate (R01049, EC 2.7.6.1). Catalysed by ribose-phosphate pyrophosphokinase: prsA (ARZXY2_2679).
  L-Serine <=> O-Acetyl-L-serine. L-Serine + Acetyl-CoA <=> O-Acetyl-L-serine + CoA (R00586, EC 2.3.1.30). Catalysed by serine O-acetyltransferase: cysE (ARZXY2_1550).
  Hydrogen sulfide + O-Acetyl-L-serine <=> Acetate + L-Cysteine. O-Acetyl-L-serine + Hydrogen sulfide <=> L-Cysteine + Acetate (R00897, EC 2.5.1.47). Catalysed by cysteine synthase: cysK (ARZXY2_1061), cysK (ARZXY2_1551).
  L-Serine <=> 5,10-Methylenetetrahydromethanopterin. L-Serine + 5,6,7,8-Tetrahydromethanopterin <=> 5,10-Methylenetetrahydromethanopterin + Glycine + H2O (R09099, EC 2.1.2.1). Catalysed by glycine hydroxymethyltransferase: glyA.
  2-Phospho-D-glycerate <=> 3-Phospho-D-glycerate (R01518, EC 5.4.2.11). Catalysed by 2,3-bisphosphoglycerate-dependent phosphoglycerate mutase: gpmA (ARZXY2_3137), gpmA (ARZXY2_4353).
  alpha-D-Glucose 6-phosphate <=> beta-D-Fructose 6-phosphate (R02740, EC 5.3.1.9). Catalysed by glucose-6-phosphate isomerase: pgi; glucose-6-phosphate isomerase, archaeal: pgi1.
  2,5-Dihydroxybenzoate <=> Maleylpyruvate. 2,5-Dihydroxybenzoate + Oxygen <=> Maleylpyruvate (R02656, EC 1.13.11.4). Catalysed by gentisate 1,2-dioxygenase: ARZXY2_3575.
  Maleylpyruvate <=> 3-Fumarylpyruvate (R03868, EC 5.2.1.4). Catalysed by maleylpyruvate isomerase: ARZXY2_2347, ARZXY2_3578.
  3-Fumarylpyruvate <=> Fumarate + Pyruvate. 3-Fumarylpyruvate + H2O <=> Fumarate + Pyruvate (R01085, EC 3.7.1.5). Catalysed by acylpyruvate hydrolase: ARZXY2_1970, ARZXY2_3561, ARZXY2_3577.
  Phenol <=> Catechol. Phenol + Oxygen + NADPH + H+ <=> Catechol + NADP+ + H2O (R00815, EC 1.14.13.7). Catalysed by phenol 2-monooxygenase (NADPH): ARZXY2_1943.
  4-Hydroxybenzoate <=> 3,4-Dihydroxybenzoate. 4-Hydroxybenzoate + Oxygen + NADPH + H+ <=> 3,4-Dihydroxybenzoate + NADP+ + H2O (R01298, EC 1.14.13.2). Catalysed by p-hydroxybenzoate 3-monooxygenase: pobA (ARZXY2_4145).
  3-Hydroxybenzoate <=> 2,5-Dihydroxybenzoate. 3-Hydroxybenzoate + Oxygen + NADH + H+ <=> 2,5-Dihydroxybenzoate + NAD+ + H2O (R02589, EC 1.14.13.24). Catalysed by 3-hydroxybenzoate 6-monooxygenase: ARZXY2_3573.
  2,3-Dihydroxytoluene <=> 2-Hydroxy-6-keto-2,4-heptadienoate. 2,3-Dihydroxytoluene + Oxygen <=> 2-Hydroxy-6-keto-2,4-heptadienoate (R04089, EC 1.13.11.2). Catalysed by catechol 2,3-dioxygenase: ARZXY2_1458.
  Formaldehyde <=> Formate. Formaldehyde + NAD+ + H2O <=> Formate + NADH + H+ (R00604, EC 1.2.1.46). Catalysed by glutathione-independent formaldehyde dehydrogenase: fdhA (ARZXY2_3458).
  S-(Hydroxymethyl)glutathione <=> S-Formylglutathione. S-(Hydroxymethyl)glutathione + NAD+ <=> S-Formylglutathione + NADH + H+ (R06983, EC 1.1.1.284). Catalysed by S-(hydroxymethyl)glutathione dehydrogenase / alcohol dehydrogenase: adh (ARZXY2_1492), adh (ARZXY2_4684).
  2,6-Dihydroxypyridine <=> 2,3,6-Trihydroxypyridine. 2,6-Dihydroxypyridine + Oxygen + NADH + H+ <=> 2,3,6-Trihydroxypyridine + NAD+ + H2O (R04130, EC 1.14.13.10). Catalysed by 2,6-dihydroxypyridine 3-monooxygenase: ARZXY2_4564.
  4-Methylaminobutyrate <=> 4-Aminobutanoate. 4-Methylaminobutyrate + Oxygen + H2O <=> 4-Aminobutanoate + Formaldehyde + Hydrogen peroxide (R10102, EC 1.5.3.19). Catalysed by 4-methylaminobutanoate oxidase (formaldehyde-forming): ARZXY2_4583.
  3-Cresol <=> 2,3-Dihydroxytoluene. 3-Cresol + Oxygen + NADPH + H+ <=> 2,3-Dihydroxytoluene + NADP+ + H2O (R03566, EC 1.14.13.7). Catalysed by phenol 2-monooxygenase (NADPH): ARZXY2_1943.
  D-Gluconic acid <=> 6-Phospho-D-gluconate. ATP + D-Gluconic acid <=> ADP + 6-Phospho-D-gluconate (R01737, EC 2.7.1.12). Catalysed by gluconokinase: aroL (ARZXY2_965).
  D-Gluconic acid <=> 2-Keto-D-gluconic acid. D-Gluconic acid + FAD <=> 2-Keto-D-gluconic acid + FADH2 (R01741, EC 1.1.99.3). Catalysed by gluconate 2-dehydrogenase gamma chain: ARZXY2_4040.
  L-Aspartate 4-semialdehyde <=> (2S,4S)-4-Hydroxy-2,3,4,5-tetrahydrodipicolinate. L-Aspartate 4-semialdehyde + Pyruvate <=> (2S,4S)-4-Hydroxy-2,3,4,5-tetrahydrodipicolinate + H2O (R10147, EC 4.3.3.7). Catalysed by 4-hydroxy-tetrahydrodipicolinate synthase: ARZXY2_2395, ARZXY2_2920, ARZXY2_3184.
  L-2,4-Diaminobutanoate <=> 1,3-Diaminopropane. L-2,4-Diaminobutanoate <=> 1,3-Diaminopropane + CO2 (R07650, EC 4.1.1.86). Catalysed by L-2,4-diaminobutyrate decarboxylase: ddc.
  2-Oxohept-3-enedioate <=> 2,4-Dihydroxyhept-2-enedioate. 2-Oxohept-3-enedioate + H2O <=> 2,4-Dihydroxyhept-2-enedioate (R04132, EC 4.2.1.-). Catalysed by 2-oxo-hept-3-ene-1,7-dioate hydratase: hpaH (ARZXY2_1958), hpaH (ARZXY2_3583).
  3-Oxopimeloyl-CoA <=> Glutaryl-CoA. 3-Oxopimeloyl-CoA + CoA <=> Glutaryl-CoA + Acetyl-CoA (R05586, EC 2.3.1.16). Catalysed by acetyl-CoA acyltransferase: fadA.
  Urate <=> 5-Hydroxyisourate. Urate + Oxygen + H2O <=> 5-Hydroxyisourate + Hydrogen peroxide (R02106, EC 1.7.3.3). Catalysed by urate oxidase: ARZXY2_326.
  5-Hydroxyisourate <=> 5-Hydroxy-2-oxo-4-ureido-2,5-dihydro-1H-imidazole-5-carboxylate. 5-Hydroxyisourate + H2O <=> 5-Hydroxy-2-oxo-4-ureido-2,5-dihydro-1H-imidazole-5-carboxylate (R06601, EC 3.5.2.17). Catalysed by 5-hydroxyisourate hydrolase: uraH (ARZXY2_234).
  5-Hydroxy-2-oxo-4-ureido-2,5-dihydro-1H-imidazole-5-carboxylate <=> (S)-Allantoin. 5-Hydroxy-2-oxo-4-ureido-2,5-dihydro-1H-imidazole-5-carboxylate <=> (S)-Allantoin + CO2 (R06604, EC 4.1.1.97). Catalysed by 2-oxo-4-hydroxy-4-carboxy-5-ureidoimidazoline decarboxylase: hpxQ (ARZXY2_235).
  (S)-Allantoin <=> Allantoate. (S)-Allantoin + H2O <=> Allantoate (R02425, EC 3.5.2.5). Catalysed by allantoinase: allB (ARZXY2_249).
  Urea <=> HCO3- + Ammonia. Urea + 2 H2O <=> HCO3- + 2 Ammonia (R13420, EC 3.5.1.5). Catalysed by urease subunit alpha: ureC (ARZXY2_3690); urease subunit beta: ureB (ARZXY2_3691); urease subunit gamma: ureA (ARZXY2_3692).
  Ammonia <=> L-Glutamine. ATP + L-Glutamate + Ammonia <=> ADP + Orthophosphate + L-Glutamine (R00253, EC 6.3.1.2). Catalysed by glutamine synthetase: glnA (ARZXY2_1497), glnA (ARZXY2_2246), glnA (ARZXY2_2252), glnA (ARZXY2_3441), glnA (ARZXY2_4679).
  (S)-Ureidoglycine <=> (S)-Ureidoglycolate. (S)-Ureidoglycine + H2O <=> (S)-Ureidoglycolate + Ammonia (R05554, EC 3.5.3.26). Catalysed by (S)-ureidoglycine aminohydrolase: ARZXY2_320.
  (S)-Allantoin <=> (R)(-)-Allantoin (R03925, EC 5.1.99.3). Catalysed by allantoin racemase: ARZXY2_339, ARZXY2_4098, ARZXY2_4606.
  1,3,7-Trimethyluric acid <=> 3,6,8-Trimethylallantoin. 1,3,7-Trimethyluric acid + Oxygen + 2 H2O <=> 3,6,8-Trimethylallantoin + CO2 + Hydrogen peroxide (R07981, EC 1.7.3.3). Catalysed by urate oxidase: ARZXY2_326.
  Acrylic acid <=> Acrylamide. Acrylic acid + Ammonia <=> Acrylamide + H2O (R05551, EC 3.5.1.4). Catalysed by amidase: amiE (ARZXY2_3815).
  O-Succinyl-L-homoserine + Hydrogen sulfide <=> L-Homocysteine + Succinate (R01288, EC 2.5.1.48, 2.5.1.-). Catalysed by cystathionine gamma-synthase: metB (ARZXY2_3141), metB (ARZXY2_641); O-succinylhomoserine sulfhydrylase: metZ (ARZXY2_91).
  Anthranilate <=> Anthraniloyl-CoA. ATP + Anthranilate + CoA <=> AMP + Diphosphate + Anthraniloyl-CoA (R00982, EC 6.2.1.32). Catalysed by 2-aminobenzoate-CoA ligase: abmG (ARZXY2_1967).
  Anthraniloyl-CoA <=> 2-Amino-5-oxocyclohex-1-enecarbonyl-CoA. Anthraniloyl-CoA + Oxygen + 2 NADH + 2 H+ <=> 2-Amino-5-oxocyclohex-1-enecarbonyl-CoA + H2O + 2 NAD+ (R03998, EC 1.14.13.40). Catalysed by anthraniloyl-CoA monooxygenase: ARZXY2_1966.
  Anthraniloyl-CoA <=> 2-Amino-5-oxocyclohex-1-enecarbonyl-CoA. Anthraniloyl-CoA + Oxygen + 2 NADPH + 2 H+ <=> 2-Amino-5-oxocyclohex-1-enecarbonyl-CoA + H2O + 2 NADP+ (R03999, EC 1.14.13.40). Catalysed by anthraniloyl-CoA monooxygenase: ARZXY2_1966.
  Thiosulfate <=> Sulfite. Thiosulfate + Cyanide ion <=> Sulfite + Thiocyanate (R01931, EC 2.8.1.1). Catalysed by thiosulfate/3-mercaptopyruvate sulfurtransferase: sseA (ARZXY2_1062), sseA (ARZXY2_2185).
  Parapyruvate <=> Pyruvate. Parapyruvate <=> 2 Pyruvate (R00008, EC 4.1.3.17). Catalysed by 4-hydroxy-4-methyl-2-oxoglutarate aldolase: ARZXY2_3253, ligK (ARZXY2_4178).
  D-Glucose 1-phosphate <=> UDP-glucose. UTP + D-Glucose 1-phosphate <=> Diphosphate + UDP-glucose (R00289, EC 2.7.7.9). Catalysed by UTP--glucose-1-phosphate uridylyltransferase: galF (ARZXY2_511), galF (ARZXY2_824).
  UDP-glucose <=> UDP-glucuronate. UDP-glucose + H2O + 2 NAD+ <=> UDP-glucuronate + 2 NADH + 2 H+ (R00286, EC 1.1.1.22). Catalysed by UDPglucose 6-dehydrogenase: ugd (ARZXY2_518).
  4-Carboxy-4-hydroxy-2-oxoadipate <=> Pyruvate + Oxaloacetate. 4-Carboxy-4-hydroxy-2-oxoadipate <=> Oxaloacetate + Pyruvate (R00350, EC 4.1.3.17). Catalysed by 4-hydroxy-4-methyl-2-oxoglutarate aldolase: ARZXY2_3253, ligK.
  O-Phospho-L-serine <=> L-Serine. O-Phospho-L-serine + H2O <=> L-Serine + Orthophosphate (R00582, EC 3.1.3.3). Catalysed by phosphoserine phosphatase: serB (ARZXY2_1854).
  Ethanol <=> Acetaldehyde. Ethanol + NADP+ <=> Acetaldehyde + NADPH + H+ (R00746, EC 1.1.1.2). Catalysed by alcohol dehydrogenase (NADP+): yahK (ARZXY2_1063), yahK (ARZXY2_1939).
  Ethanol <=> Acetaldehyde. Ethanol + NAD+ <=> Acetaldehyde + NADH + H+ (R00754, EC 1.1.1.1). Catalysed by S-(hydroxymethyl)glutathione dehydrogenase / alcohol dehydrogenase: adh; alcohol dehydrogenase, propanol-preferring: adhP (ARZXY2_2077).
  D-Fructose 1-phosphate <=> Glycerone phosphate. D-Fructose 1-phosphate <=> Glycerone phosphate + D-Glyceraldehyde (R02568, EC 4.1.2.13). Catalysed by fructose-bisphosphate aldolase, class II: fbaA.
  alpha-D-Glucose <=> beta-D-Glucose (R01602, EC 5.1.3.3). Catalysed by aldose 1-epimerase: ARZXY2_2733, galM (ARZXY2_45).
  D-Glucono-1,5-lactone <=> D-Gluconic acid. D-Glucono-1,5-lactone + H2O <=> D-Gluconic acid (R01519, EC 3.1.1.17). Catalysed by gluconolactonase: ARZXY2_3382.
  beta-D-Glucose <=> beta-D-Glucose 6-phosphate. ATP + beta-D-Glucose <=> ADP + beta-D-Glucose 6-phosphate (R01600, EC 2.7.1.2). Catalysed by glucokinase: ARZXY2_2297, ARZXY2_2574, ARZXY2_3185.
  beta-D-Glucose <=> beta-D-Glucose 6-phosphate. Polyphosphate + beta-D-Glucose <=> Polyphosphate + beta-D-Glucose 6-phosphate (R02187, EC 2.7.1.63). Catalysed by polyphosphate glucokinase: ppgK (ARZXY2_2256).
  alpha-D-Glucose <=> alpha-D-Glucose 6-phosphate. ATP + alpha-D-Glucose <=> ADP + alpha-D-Glucose 6-phosphate (R01786, EC 2.7.1.2). Catalysed by glucokinase: ARZXY2_2297, ARZXY2_2574, ARZXY2_3185.
  alpha-D-Glucose <=> alpha-D-Glucose 6-phosphate. Polyphosphate + alpha-D-Glucose <=> Polyphosphate + alpha-D-Glucose 6-phosphate (R02189, EC 2.7.1.63). Catalysed by polyphosphate glucokinase: ppgK.
  D-Glucose 1-phosphate <=> alpha-D-Glucose 6-phosphate (R00959, EC 5.4.2.2). Catalysed by phosphoglucomutase: pgm (ARZXY2_3818).
  myo-Inositol <=> 2,4,6/3,5-Pentahydroxycyclohexanone. myo-Inositol + NAD+ <=> 2,4,6/3,5-Pentahydroxycyclohexanone + NADH + H+ (R01183, EC 1.1.1.18). Catalysed by myo-inositol 2-dehydrogenase / D-chiro-inositol 1-dehydrogenase: iolG (ARZXY2_2023), ARZXY2_2102, iolG (ARZXY2_2949), iolG (ARZXY2_2956), iolG (ARZXY2_3548), iolG (ARZXY2_3550).
  2,4,6/3,5-Pentahydroxycyclohexanone <=> 3D-3,5/4-Trihydroxycyclohexane-1,2-dione. 2,4,6/3,5-Pentahydroxycyclohexanone <=> 3D-3,5/4-Trihydroxycyclohexane-1,2-dione + H2O (R02782, EC 4.2.1.44). Catalysed by inosose dehydratase: iolE (ARZXY2_2957).
  3D-3,5/4-Trihydroxycyclohexane-1,2-dione <=> 5-Deoxy-D-glucuronate. 3D-3,5/4-Trihydroxycyclohexane-1,2-dione + H2O <=> 5-Deoxy-D-glucuronate (R08603, EC 3.7.1.22). Catalysed by 3D-(3,5/4)-trihydroxycyclohexane-1,2-dione acylhydrolase (decyclizing): iolD (ARZXY2_2031), iolD (ARZXY2_2959).
  5-Deoxy-D-glucuronate <=> 2-Deoxy-5-keto-D-gluconic acid (R08503, EC 5.3.1.30). Catalysed by 5-deoxy-glucuronate isomerase: iolB (ARZXY2_2954).
  2-Deoxy-5-keto-D-gluconic acid <=> 2-Deoxy-5-keto-D-gluconic acid 6-phosphate. 2-Deoxy-5-keto-D-gluconic acid + ATP <=> 2-Deoxy-5-keto-D-gluconic acid 6-phosphate + ADP (R05661, EC 2.7.1.92). Catalysed by 5-dehydro-2-deoxygluconokinase: iolC (ARZXY2_2961).
  Benzoyl phosphate <=> Benzoate. Benzoyl phosphate + H2O <=> Benzoate + Orthophosphate (R01421, EC 3.6.1.7). Catalysed by acylphosphatase: acyP (ARZXY2_2879).
  Cholesterol <=> Cholest-4-en-3-one. Cholesterol + Oxygen <=> Cholest-4-en-3-one + Hydrogen peroxide (R01459, EC 1.1.3.6). Catalysed by cholesterol oxidase: ARZXY2_2650.
  D-Glucuronate <=> D-Fructuronate (R01482, EC 5.3.1.12). Catalysed by glucuronate isomerase: uxaC.
  L-Homoserine <=> O-Phospho-L-homoserine. ATP + L-Homoserine <=> ADP + O-Phospho-L-homoserine (R01771, EC 2.7.1.39). Catalysed by homoserine kinase: thrB1 (ARZXY2_1080).
  O-Phospho-L-homoserine <=> L-Threonine. O-Phospho-L-homoserine + H2O <=> L-Threonine + Orthophosphate (R01466, EC 4.2.3.1). Catalysed by threonine synthase: thrC (ARZXY2_1079).
  L-Threonine <=> Glycine. L-Threonine <=> Glycine + Acetaldehyde (R00751, EC 4.1.2.48). Catalysed by threonine aldolase: ltaE (ARZXY2_2011), ltaE (ARZXY2_2192).
  L-Homoserine <=> L-Aspartate 4-semialdehyde. L-Homoserine + NAD+ <=> L-Aspartate 4-semialdehyde + NADH + H+ (R01773, EC 1.1.1.3). Catalysed by homoserine dehydrogenase: ARZXY2_1078.
  L-Homoserine <=> L-Aspartate 4-semialdehyde. L-Homoserine + NADP+ <=> L-Aspartate 4-semialdehyde + NADPH + H+ (R01775, EC 1.1.1.3). Catalysed by homoserine dehydrogenase: ARZXY2_1078.
  L-Homoserine <=> O-Succinyl-L-homoserine. Succinyl-CoA + L-Homoserine <=> CoA + O-Succinyl-L-homoserine (R01777, EC 2.3.1.46). Catalysed by homoserine O-acetyltransferase/O-succinyltransferase: metX (ARZXY2_2567).
  L-Rhamnose <=> L-Rhamnulose (R02437, EC 5.3.1.14). Catalysed by L-rhamnose isomerase / sugar isomerase: rhaA (ARZXY2_42).
  L-Rhamnulose <=> L-Rhamnulose 1-phosphate. ATP + L-Rhamnulose <=> ADP + L-Rhamnulose 1-phosphate (R03014, EC 2.7.1.5). Catalysed by rhamnulokinase: rhaB (ARZXY2_40).
  2,4-Diketo-3-deoxy-L-fuconate <=> (S)-Lactate. 2,4-Diketo-3-deoxy-L-fuconate + H2O <=> (S)-Lactate + Pyruvate (R10691, EC 3.7.1.26). Catalysed by 2,4-didehydro-3-deoxy-L-rhamnonate hydrolase: ARZXY2_4285.
  D-Mannonate <=> D-Fructuronate. D-Mannonate + NAD+ <=> D-Fructuronate + NADH + H+ (R02454, EC 1.1.1.57). Catalysed by fructuronate reductase: uxuB (ARZXY2_3401).
  epsilon-Caprolactone <=> 6-Hydroxyhexanoic acid. epsilon-Caprolactone + H2O <=> 6-Hydroxyhexanoic acid (R03751, EC 3.1.1.17). Catalysed by gluconolactonase: ARZXY2_3382.
  N-Succinyl-LL-2,6-diaminoheptanedioate <=> LL-2,6-Diaminoheptanedioate. N-Succinyl-LL-2,6-diaminoheptanedioate + H2O <=> Succinate + LL-2,6-Diaminoheptanedioate (R02734, EC 3.5.1.18). Catalysed by succinyl-diaminopimelate desuccinylase: dapE (ARZXY2_896).
  LL-2,6-Diaminoheptanedioate <=> meso-2,6-Diaminoheptanedioate (R02735, EC 5.1.1.7). Catalysed by diaminopimelate epimerase: dapF (ARZXY2_2383).
  meso-2,6-Diaminoheptanedioate <=> L-Lysine. meso-2,6-Diaminoheptanedioate <=> L-Lysine + CO2 (R00451, EC 4.1.1.20). Catalysed by diaminopimelate decarboxylase: lysA (ARZXY2_1077).
  D-Fructose <=> D-Fructose 1-phosphate. Protein N(pi)-phospho-L-histidine + D-Fructose <=> Protein histidine + D-Fructose 1-phosphate (R03232, EC 2.7.1.202). Catalysed by fructose PTS system EIIA component: fruB (ARZXY2_816); fructose PTS system EIIBC or EIIC component: fruB (ARZXY2_3616).
  2-Carboxy-2,5-dihydro-5-oxofuran-2-acetate <=> 2-Oxo-2,3-dihydrofuran-5-acetate. 2-Carboxy-2,5-dihydro-5-oxofuran-2-acetate <=> 2-Oxo-2,3-dihydrofuran-5-acetate + CO2 (R03470, EC 4.1.1.44). Catalysed by 4-carboxymuconolactone decarboxylase: pcaC (ARZXY2_3762).
  D-Allose 6-phosphate <=> D-Allulose 6-phosphate (R09030, EC 5.3.1.6). Catalysed by ribose 5-phosphate isomerase B: rpiB.
  7-Methyl-3-oxo-6-octenoyl-CoA <=> 5-Methylhex-4-enoyl-CoA + Acetyl-CoA. 7-Methyl-3-oxo-6-octenoyl-CoA + CoA <=> 5-Methylhex-4-enoyl-CoA + Acetyl-CoA (R08091, EC 2.3.1.16). Catalysed by acetyl-CoA acyltransferase: fadA.
  (2E)-5-Methylhexa-2,4-dienoyl-CoA <=> 3-Hydroxy-5-methylhex-4-enoyl-CoA. (2E)-5-Methylhexa-2,4-dienoyl-CoA + H2O <=> 3-Hydroxy-5-methylhex-4-enoyl-CoA (R08093, EC 4.2.1.17). Catalysed by enoyl-CoA hydratase: paaF.
  5-Methyl-3-oxo-4-hexenoyl-CoA <=> 3-Methylcrotonyl-CoA. 5-Methyl-3-oxo-4-hexenoyl-CoA + CoA <=> 3-Methylcrotonyl-CoA + Acetyl-CoA (R08095, EC 2.3.1.16). Catalysed by acetyl-CoA acyltransferase: fadA.
  O-Phospho-L-serine <=> 3-Phosphonooxypyruvate. O-Phospho-L-serine + 2-Oxoglutarate <=> 3-Phosphonooxypyruvate + L-Glutamate (R04173, EC 2.6.1.52). Catalysed by phosphoserine aminotransferase: serC (ARZXY2_2993).
  2,3,4,5-Tetrahydrodipicolinate <=> (2S,4S)-4-Hydroxy-2,3,4,5-tetrahydrodipicolinate. 2,3,4,5-Tetrahydrodipicolinate + NAD+ + H2O <=> (2S,4S)-4-Hydroxy-2,3,4,5-tetrahydrodipicolinate + NADH + H+ (R04198, EC 1.17.1.8). Catalysed by 4-hydroxy-tetrahydrodipicolinate reductase: dapB (ARZXY2_2399).
  2,3,4,5-Tetrahydrodipicolinate <=> (2S,4S)-4-Hydroxy-2,3,4,5-tetrahydrodipicolinate. 2,3,4,5-Tetrahydrodipicolinate + NADP+ + H2O <=> (2S,4S)-4-Hydroxy-2,3,4,5-tetrahydrodipicolinate + NADPH + H+ (R04199, EC 1.17.1.8). Catalysed by 4-hydroxy-tetrahydrodipicolinate reductase: dapB.
  Protoanemonin <=> cis-Acetylacrylate. Protoanemonin + H2O <=> cis-Acetylacrylate (R05510, EC 3.1.1.45). Catalysed by carboxymethylenebutenolidase: ARZXY2_1974.
  2,3,4,5-Tetrahydrodipicolinate <=> N-Succinyl-2-L-amino-6-oxoheptanedioate. Succinyl-CoA + 2,3,4,5-Tetrahydrodipicolinate + H2O <=> CoA + N-Succinyl-2-L-amino-6-oxoheptanedioate (R04365, EC 2.3.1.117). Catalysed by 2,3,4,5-tetrahydropyridine-2,6-dicarboxylate N-succinyltransferase: dapD (ARZXY2_895).
  N-Succinyl-LL-2,6-diaminoheptanedioate <=> N-Succinyl-2-L-amino-6-oxoheptanedioate. N-Succinyl-LL-2,6-diaminoheptanedioate + 2-Oxoglutarate <=> N-Succinyl-2-L-amino-6-oxoheptanedioate + L-Glutamate (R04475, EC 2.6.1.17). Catalysed by acetylornithine/N-succinyldiaminopimelate aminotransferase: argD (ARZXY2_2352); N-succinyldiaminopimelate aminotransferase: dapC (ARZXY2_1208).
  cis-4-Carboxymethylenebut-2-en-4-olide <=> 2-Maleylacetate. cis-4-Carboxymethylenebut-2-en-4-olide + H2O <=> 2-Maleylacetate (R03893, EC 3.1.1.45). Catalysed by carboxymethylenebutenolidase: ARZXY2_1974.
  3-Sulfocatechol <=> 2-Hydroxymuconate. 3-Sulfocatechol + Oxygen + H2O <=> 2-Hydroxymuconate + Sulfite (R07795, EC 1.13.11.2). Catalysed by catechol 2,3-dioxygenase: ARZXY2_1458.
  trans-3-Chloro-2-propene-1-ol <=> trans-3-Chloroallyl aldehyde. trans-3-Chloro-2-propene-1-ol + NAD+ <=> trans-3-Chloroallyl aldehyde + NADH + H+ (R05233, EC 1.1.1.1). Catalysed by S-(hydroxymethyl)glutathione dehydrogenase / alcohol dehydrogenase: adh; alcohol dehydrogenase, propanol-preferring: adhP.
  cis-3-Chloro-2-propene-1-ol <=> cis-3-Chloroallyl aldehyde. cis-3-Chloro-2-propene-1-ol + NAD+ <=> cis-3-Chloroallyl aldehyde + NADH + H+ (R05234, EC 1.1.1.1). Catalysed by S-(hydroxymethyl)glutathione dehydrogenase / alcohol dehydrogenase: adh; alcohol dehydrogenase, propanol-preferring: adhP.
  3-Vinylcatechol <=> 2-Hydroxy-6-oxoocta-2,4,7-trienoate. 3-Vinylcatechol + Oxygen <=> 2-Hydroxy-6-oxoocta-2,4,7-trienoate (R05404, EC 1.13.11.2). Catalysed by catechol 2,3-dioxygenase: ARZXY2_1458.
  2-Hydroxy-6-oxoocta-2,4,7-trienoate <=> 2-Hydroxy-2,4-pentadienoate + Acrylic acid. 2-Hydroxy-6-oxoocta-2,4,7-trienoate + H2O <=> 2-Hydroxy-2,4-pentadienoate + Acrylic acid (R05362, EC 3.7.1.9). Catalysed by 2-hydroxymuconate-semialdehyde hydrolase: ARZXY2_3585.
  Benzoylacetyl-CoA <=> Benzoyl-CoA. Benzoylacetyl-CoA + CoA <=> Benzoyl-CoA + Acetyl-CoA (R05506, EC 2.3.1.16). Catalysed by acetyl-CoA acyltransferase: fadA.
  3-(2,3-Dihydroxyphenyl)propanoate <=> 2-Hydroxy-6-oxonona-2,4-diene-1,9-dioate. 3-(2,3-Dihydroxyphenyl)propanoate + Oxygen <=> 2-Hydroxy-6-oxonona-2,4-diene-1,9-dioate (R04376, EC 1.13.11.16). Catalysed by 2,3-dihydroxyphenylpropionate 1,2-dioxygenase: mhpB.
  3-(3-Hydroxyphenyl)propanoic acid <=> 3-(2,3-Dihydroxyphenyl)propanoate. 3-(3-Hydroxyphenyl)propanoic acid + Oxygen + NADH + H+ <=> 3-(2,3-Dihydroxyphenyl)propanoate + H2O + NAD+ (R06786, EC 1.14.13.127). Catalysed by 3-(3-hydroxy-phenyl)propionate hydroxylase: mhpA, ARZXY2_4008.
  Phenylpropanoate <=> cis-3-(Carboxy-ethyl)-3,5-cyclo-hexadiene-1,2-diol. Phenylpropanoate + Oxygen + NADH + H+ <=> cis-3-(Carboxy-ethyl)-3,5-cyclo-hexadiene-1,2-diol + NAD+ (R06782, EC 1.14.12.19). Catalysed by 3-phenylpropionate/trans-cinnamate dioxygenase ferredoxin reductase component: ARZXY2_974; 3-phenylpropionate/trans-cinnamate dioxygenase ferredoxin component: hcaC.
  4-Chlorocatechol <=> 5-Chloro-2-hydroxymuconic semialdehyde. 4-Chlorocatechol + Oxygen <=> 5-Chloro-2-hydroxymuconic semialdehyde (R05406, EC 1.13.11.2). Catalysed by catechol 2,3-dioxygenase: ARZXY2_1458.
  cis-2-Chloro-4-carboxymethylenebut-2-en-1,4-olide <=> 2-Chloromaleylacetate. cis-2-Chloro-4-carboxymethylenebut-2-en-1,4-olide + H2O <=> 2-Chloromaleylacetate (R05511, EC 3.1.1.45). Catalysed by carboxymethylenebutenolidase: ARZXY2_1974.
  trans-4-Carboxymethylenebut-2-en-4-olide <=> 2-Maleylacetate. trans-4-Carboxymethylenebut-2-en-4-olide + H2O <=> 2-Maleylacetate (R06838, EC 3.1.1.45). Catalysed by carboxymethylenebutenolidase: ARZXY2_1974.
  Hydroxyatrazine <=> N-Isopropylammelide. Hydroxyatrazine + H2O <=> N-Isopropylammelide + Ethylamine (R05559, EC 3.5.4.43). Catalysed by hydroxydechloroatrazine ethylaminohydrolase: ARZXY2_4058.
  N-Isopropylammelide <=> Cyanuric acid. N-Isopropylammelide + H2O <=> Cyanuric acid + Isopropylamine (R05560, EC 3.5.4.42). Catalysed by N-isopropylammelide isopropylaminohydrolase: atzC (ARZXY2_4061).
  Biuret <=> Urea-1-carboxylate. Biuret + H2O <=> Urea-1-carboxylate + Ammonia (R05563, EC 3.5.1.84). Catalysed by biuret amidohydrolase: ARZXY2_4034.
  2-Chloro-4-hydroxy-6-amino-1,3,5-triazine <=> Ammelide. 2-Chloro-4-hydroxy-6-amino-1,3,5-triazine + H2O <=> Ammelide + Hydrochloric acid (R06966, EC 3.5.4.43). Catalysed by hydroxydechloroatrazine ethylaminohydrolase: ARZXY2_4058.
  Ammelide <=> Cyanuric acid. Ammelide + H2O <=> Cyanuric acid + Ammonia (R06967, EC 3.5.4.42). Catalysed by N-isopropylammelide isopropylaminohydrolase: atzC.
  D-Mannonate <=> 2-Dehydro-3-deoxy-D-gluconate. D-Mannonate <=> 2-Dehydro-3-deoxy-D-gluconate + H2O (R05606, EC 4.2.1.8). Catalysed by mannonate dehydratase: rspA (ARZXY2_3399).
  2,5-Dichloro-carboxymethylenebut-2-en-4-olide <=> 2,5-Dichloro-4-oxohex-2-enedioate. 2,5-Dichloro-carboxymethylenebut-2-en-4-olide + H2O <=> 2,5-Dichloro-4-oxohex-2-enedioate (R06835, EC 3.1.1.45). Catalysed by carboxymethylenebutenolidase: ARZXY2_1974.
  4'-Hydroxyacetophenone <=> 4-Hydroxyphenyl acetate. 4'-Hydroxyacetophenone + NADPH + H+ + Oxygen <=> 4-Hydroxyphenyl acetate + NADP+ + H2O (R06892, EC 1.14.13.84). Catalysed by 4-hydroxyacetophenone monooxygenase: hapE (ARZXY2_4020).
  1-Hydroxymethylnaphthalene <=> 1-Naphthaldehyde. 1-Hydroxymethylnaphthalene + NAD+ <=> 1-Naphthaldehyde + NADH + H+ (R06917, EC 1.1.1.1). Catalysed by S-(hydroxymethyl)glutathione dehydrogenase / alcohol dehydrogenase: adh; alcohol dehydrogenase, propanol-preferring: adhP.
  (2-Naphthyl)methanol <=> 2-Naphthaldehyde. (2-Naphthyl)methanol + NAD+ <=> 2-Naphthaldehyde + NADH + H+ (R06927, EC 1.1.1.1). Catalysed by S-(hydroxymethyl)glutathione dehydrogenase / alcohol dehydrogenase: adh; alcohol dehydrogenase, propanol-preferring: adhP.
  2-Phenylacetamide <=> Phenylacetic acid. 2-Phenylacetamide + H2O <=> Phenylacetic acid + Ammonia (R02540, EC 3.5.1.4). Catalysed by amidase: amiE.
  Benzamide <=> Benzoate. Benzamide + H2O <=> Benzoate + Ammonia (R05590, EC 3.5.1.4). Catalysed by amidase: amiE.
  Trinitrotoluene <=> 4-Hydroxylamino-2,6-dinitrotoluene. Trinitrotoluene + 2 NADPH + 2 H+ <=> 4-Hydroxylamino-2,6-dinitrotoluene + 2 NADP+ + H2O (R08014, EC 1.-.-.-). Catalysed by N-ethylmaleimide reductase: ARZXY2_2906, nemA (ARZXY2_3564).
  Trinitrotoluene <=> 4-Hydroxylamino-2,6-dinitrotoluene. Trinitrotoluene + 2 NADH + 2 H+ <=> 4-Hydroxylamino-2,6-dinitrotoluene + 2 NAD+ + H2O (R08017, EC 1.-.-.-). Catalysed by N-ethylmaleimide reductase: ARZXY2_2906, nemA.
  Trinitrotoluene <=> 2-Hydroxylamino-4,6-dinitrotoluene. Trinitrotoluene + 2 NADH + 2 H+ <=> 2-Hydroxylamino-4,6-dinitrotoluene + 2 NAD+ + H2O (R08042, EC 1.-.-.-). Catalysed by N-ethylmaleimide reductase: ARZXY2_2906, nemA.
  Links (R)-(+)-Citronellal and Citronellate. (R)-(+)-Citronellal + NAD+ + H2O <=> Citronellate + NADH + H+ (R08087, EC 1.2.1.-). Catalysed by citronellol/citronellal dehydrogenase: atuG (ARZXY2_2617).
  Links (S)-(-)-Citronellal and Citronellate. (S)-(-)-Citronellal + NAD+ + H2O <=> Citronellate + NADH + H+ (R08096, EC 1.2.1.-). Catalysed by citronellol/citronellal dehydrogenase: atuG.
  5-Fluoromuconolactone <=> 2-Maleylacetate. 5-Fluoromuconolactone + H2O <=> 2-Maleylacetate + Hydrofluoric acid (R08120, EC 3.1.1.45). Catalysed by carboxymethylenebutenolidase: ARZXY2_1974.
  4-Fluoromuconolactone <=> 2-Maleylacetate. 4-Fluoromuconolactone + H2O <=> 2-Maleylacetate + Hydrofluoric acid (R08121, EC 3.1.1.45). Catalysed by carboxymethylenebutenolidase: ARZXY2_1974.
  2,3,5-Trichlorodienelactone <=> 2,3,5-Trichloromaleylacetate. 2,3,5-Trichlorodienelactone + H2O <=> 2,3,5-Trichloromaleylacetate (R09136, EC 3.1.1.45). Catalysed by carboxymethylenebutenolidase: ARZXY2_1974.
  3-Chloro-2-methyldienelactone <=> 3-Chloro-2-methylmaleylacetate. 3-Chloro-2-methyldienelactone + H2O <=> 3-Chloro-2-methylmaleylacetate (R09220, EC 3.1.1.45). Catalysed by carboxymethylenebutenolidase: ARZXY2_1974.
  2-Chloro-5-methyl-cis-dienelactone <=> 2-Chloro-5-methylmaleylacetate. 2-Chloro-5-methyl-cis-dienelactone + H2O <=> 2-Chloro-5-methylmaleylacetate (R09222, EC 3.1.1.45). Catalysed by carboxymethylenebutenolidase: ARZXY2_1974.
  1D-chiro-Inositol <=> 1-Keto-D-chiro-inositol. 1D-chiro-Inositol + NAD+ <=> 1-Keto-D-chiro-inositol + NADH + H+ (R09951, EC 1.1.1.369). Catalysed by myo-inositol 2-dehydrogenase / D-chiro-inositol 1-dehydrogenase: iolG, ARZXY2_2102.
  Links beta-Citronellol and (R)-(+)-Citronellal. beta-Citronellol + NAD+ <=> (R)-(+)-Citronellal + NADH + H+ (R10125, EC 1.1.1.-). Catalysed by citronellol/citronellal dehydrogenase: atuG.
  Links (-)-Citronellol and (S)-(-)-Citronellal. (-)-Citronellol + NAD+ <=> (S)-(-)-Citronellal + NADH + H+ (R10126, EC 1.1.1.-). Catalysed by citronellol/citronellal dehydrogenase: atuG.
  3,3'-Bipyridine-2,2',5,5',6,6'-hexol <=> Blue pigment. 3,3'-Bipyridine-2,2',5,5',6,6'-hexol + NAD+ <=> Blue pigment + NADH + H+ (R10131, EC 1.1.1.328). Catalysed by nicotine blue oxidoreductase: mocA (ARZXY2_335), mocA (ARZXY2_4571).
  3,3'-Bipyridine-2,2',5,5',6,6'-hexol <=> Blue pigment. 3,3'-Bipyridine-2,2',5,5',6,6'-hexol + NADP+ <=> Blue pigment + NADPH + H+ (R10132, EC 1.1.1.328). Catalysed by nicotine blue oxidoreductase: mocA.
  Methanesulfonic acid <=> Sulfite. Methanesulfonic acid + Reduced FMN + Oxygen <=> FMN + Sulfite + H2O + Formaldehyde (R10206, EC 1.14.14.34, 1.14.14.5). Catalysed by FMN reductase: ssuE (ARZXY2_3953).
  3,24-Dioxocholest-4-en-26-oyl-CoA <=> 3-Oxochol-4-en-24-oyl-CoA. 3,24-Dioxocholest-4-en-26-oyl-CoA + CoA <=> 3-Oxochol-4-en-24-oyl-CoA + Propanoyl-CoA (R13467, EC 2.3.1.16). Catalysed by acetyl-CoA acyltransferase: fadA.
  3,22-Dioxochol-4-en-24-oyl-CoA <=> 3-Oxopregnene-20-carboxyl-CoA. 3,22-Dioxochol-4-en-24-oyl-CoA + CoA <=> 3-Oxopregnene-20-carboxyl-CoA + Acetyl-CoA (R13471, EC 2.3.1.16). Catalysed by acetyl-CoA acyltransferase: fadA.
  3-[(3aS,4S,5R,7aS)-5-Hydroxy-7a-methyl-1-oxooctahydro-1H-inden-4-yl]-3-oxopropanoyl-CoA <=> (3aS,4S,5R,7aS)-5-Hydroxy-7a-methyl-1-oxooctahydro-1H-indene-4-carboxyl-CoA + Acetyl-CoA. 3-[(3aS,4S,5R,7aS)-5-Hydroxy-7a-methyl-1-oxooctahydro-1H-inden-4-yl]-3-oxopropanoyl-CoA + CoA <=> (3aS,4S,5R,7aS)-5-Hydroxy-7a-methyl-1-oxooctahydro-1H-indene-4-carboxyl-CoA + Acetyl-CoA (R13479, EC 2.3.1.16). Catalysed by acetyl-CoA acyltransferase: fadA.
  9-Carboxy-6-methyl-3,7-dioxononanoyl-CoA <=> 7-Carboxy-4-methyl-5-oxoheptanoyl-CoA. 9-Carboxy-6-methyl-3,7-dioxononanoyl-CoA + CoA <=> 7-Carboxy-4-methyl-5-oxoheptanoyl-CoA + Acetyl-CoA (R13483, EC 2.3.1.16). Catalysed by acetyl-CoA acyltransferase: fadA.
  Guanidine <=> Carboxyguanidine. ATP + Guanidine + HCO3- <=> ADP + Orthophosphate + Carboxyguanidine (R13626, EC 6.3.4.26). Catalysed by urea/guanidine carboxylase: ARZXY2_2888.

## Modules complete in this genome
  Formaldehyde assimilation, ribulose monophosphate pathway (M00345)
  Pentose phosphate pathway (Pentose phosphate cycle) (M00004)
  Pentose phosphate pathway, oxidative phase, glucose-6P => ribulose-5P (M00006)
  Pentose phosphate pathway, non-oxidative phase, fructose-6P => ribose-5P (M00007)
  Assimilatory sulfate reduction, sulfate => H2S (M00176)
  Phosphate acetyltransferase-acetate kinase pathway, acetyl-CoA => acetate (M00579)
  Methylcitrate cycle (M00982)
